draft (petemeng/metagenomics-best-practices): Inorganic Ion Transport and Metabolism
Organism: an organism or community that the file does not name
26 reactions and 18 genes.
The model file names no subsystems; reactions are grouped by the subsystem or pathway that their identifiers have in BiGG, VMH, KEGG or MetaCyc, so a group may be only a fragment of its pathway.

1. Cadmium (+2) transport in via permease (no H+) (CD2tpp)
   Cadmium [periplasm] => Cadmium [cytosol]
   Genes: TRUNC_070__k141_45374_23

2. Chloride ion transport in via diffusion (periplasm) (CLtipp)
   Chloride [periplasm] => Chloride [cytosol]

3. Cobalt transport in via permease (no H+) (COBALT2tpp)
   Co2+ [periplasm] => Co2+ [cytosol]
   Genes: TRUNC_070__k141_45374_23

4. Cuprous Oxidase (Cu+1) (CU1Opp), EC 1.16.3
   4 Cu+ + 4 H+ + O2 => 4 Copper + 2 H2O  (periplasm)
   Genes: TRUNC_070__k141_49171_9

5. Copper transport in via permease (no H+) (CU2tpp)
   Copper [periplasm] => Copper [cytosol]
   Genes: TRUNC_070__k141_45374_23

6. Iron (II) transport via ABC system (periplasm) (FE2abcpp)
   ATP [cytosol] + Fe2+ [periplasm] + H2O [cytosol] => ADP [cytosol] + Fe2+ [cytosol] + H+ [cytosol] + Phosphate [cytosol]
   Genes: TRUNC_070__k141_22112_50 or TRUNC_070__k141_3608_7

7. Ferroxidase (FEROc), EC 1.16.3.1
   4 Fe2+ + 4 H+ + O2 => 4 Iron (Fe3+) + 2 H2O  (cytosol)
   Genes: TRUNC_070__k141_18579_1

8. Iron (+2) transport in via permease (no H+) (FE2tpp)
   Fe2+ [periplasm] => Fe2+ [cytosol]
   Genes: TRUNC_070__k141_45374_23

9. Fe-enterobactin transport via ABC system (periplasm) (FEENTERabcpp), EC 3.6.3.34
   ATP [cytosol] + Fe-enterobactin [periplasm] + H2O [cytosol] => ADP [cytosol] + Fe-enterobactin [cytosol] + H+ [cytosol] + Phosphate [cytosol]

10. Fe-enterobactin reduction via nadph (FEENTERR4)
   2 Fe-enterobactin + Nicotinamide adenine dinucleotide phosphate - reduced => 2 Enterochelin + 2 Fe2+ + H+ + Nicotinamide adenine dinucleotide phosphate  (cytosol)

11. Enterochelin transport (secretion periplasm) (FEENTERtex)
   Enterochelin [periplasm] + H+ [periplasm] => Enterochelin [extracellular space] + H+ [cytosol]
   Genes: TRUNC_070__k141_20443_74

12. Ferroxidase (FEROpp), EC 1.16.3.1
   4 Fe2+ + 4 H+ + O2 => 4 Iron (Fe3+) + 2 H2O  (periplasm)
   Genes: TRUNC_070__k141_16170_33 or TRUNC_070__k141_2431_45 or TRUNC_070__k141_49171_9

13. Hydrogen sulfide oxidation (H2SO)
   Hydrogen sulfide + 2 O2 => 2 H+ + Sulfate  (cytosol)
   Genes: none (spontaneous)

14. Potassium transport in via proton symport (periplasm) (Kt2pp)
   H+ [periplasm] + Potassium [periplasm] => H+ [cytosol] + Potassium [cytosol]
   Genes: TRUNC_070__k141_3608_18 or (TRUNC_070__k141_3608_18 and TRUNC_070__k141_3608_19)

15. Magnesium (+2) transport in via diffusion (MG2tpp)
   Magnesium [periplasm] => Magnesium [cytosol]
   Genes: TRUNC_070__k141_45374_2

16. Manganese transport in via permease (no H+) (MN2tpp)
   Manganese [periplasm] => Manganese [cytosol]
   Genes: TRUNC_070__k141_45374_23

17. Molybdate transport via ABC system (periplasm) (MOBDabcpp), EC 3.6.3.29
   ATP [cytosol] + H2O [cytosol] + Molybdate [periplasm] => ADP [cytosol] + H+ [cytosol] + Molybdate [cytosol] + Phosphate [cytosol]
   Genes: TRUNC_070__k141_21507_128 or (TRUNC_070__k141_21507_128 and TRUNC_070__k141_21507_132 and TRUNC_070__k141_21507_133 and TRUNC_070__k141_21507_134)

18. Ammonia reversible transport (periplasm) (NH4tpp)
   Ammonium [periplasm] <=> Ammonium [cytosol]
   Genes: none (spontaneous)

19. O2 transport via diffusion (periplasm) (O2tpp)
   O2 [periplasm] <=> O2 [cytosol]
   Genes: none (spontaneous)

20. Phosphate reversible transport via symport (periplasm) (PIt2rpp)
   H+ [periplasm] + Phosphate [periplasm] => H+ [cytosol] + Phosphate [cytosol]
   Genes: TRUNC_070__k141_45374_1

21. Selenatenate transport via ABC system (periplasm) (SELabcpp)
   ATP [cytosol] + H2O [cytosol] + Selenate [periplasm] => ADP [cytosol] + H+ [cytosol] + Phosphate [cytosol] + Selenate [cytosol]
   Genes: TRUNC_070__k141_21507_128

22. Sulfate transport via ABC system (periplasm) (SULabcpp), EC 3.6.3.25
   ATP [cytosol] + H2O [cytosol] + Sulfate [periplasm] => ADP [cytosol] + H+ [cytosol] + Phosphate [cytosol] + Sulfate [cytosol]
   Genes: TRUNC_070__k141_21507_128 or (TRUNC_070__k141_21507_128 and TRUNC_070__k141_21507_132 and TRUNC_070__k141_21507_133 and TRUNC_070__k141_21507_134)

23. Thiosulfate transport via ABC system (periplasm) (TSULabcpp), EC 3.6.3.25
   ATP [cytosol] + H2O [cytosol] + Thiosulfate [periplasm] => ADP [cytosol] + H+ [cytosol] + Phosphate [cytosol] + Thiosulfate [cytosol]
   Genes: TRUNC_070__k141_21507_128 or (TRUNC_070__k141_21507_128 and TRUNC_070__k141_21507_132 and TRUNC_070__k141_21507_133 and TRUNC_070__k141_21507_134)

24. Zinc transport in via permease (no H+) (ZN2tpp)
   Zinc [periplasm] => Zinc [cytosol]
   Genes: TRUNC_070__k141_45374_23

25. Zinc (Zn+2) transport via ABC system (periplasm) (ZNabcpp), EC 3.6.3.5
   ATP [cytosol] + H2O [cytosol] + Zinc [periplasm] => ADP [cytosol] + H+ [cytosol] + Phosphate [cytosol] + Zinc [cytosol]
   Genes: TRUNC_070__k141_11329_19 or TRUNC_070__k141_21924_26

Boundary reactions, extracellular space, both ways: Selenite.

Genes: TRUNC_070__k141_45374_23, TRUNC_070__k141_49171_9, TRUNC_070__k141_22112_50, TRUNC_070__k141_3608_7, TRUNC_070__k141_20443_74, TRUNC_070__k141_18579_1, TRUNC_070__k141_16170_33, TRUNC_070__k141_2431_45, TRUNC_070__k141_3608_18, TRUNC_070__k141_3608_19, TRUNC_070__k141_45374_2, TRUNC_070__k141_21507_128, TRUNC_070__k141_21507_132, TRUNC_070__k141_21507_133, TRUNC_070__k141_21507_134, TRUNC_070__k141_45374_1, TRUNC_070__k141_11329_19, TRUNC_070__k141_21924_26